One subsystem of matlab (SysBioChalmers/nomenclature-toolbox), a genome-scale metabolic model of an organism or community that the file does not name: 7 reactions and 4 genes.
The model file names no subsystems; reactions are grouped by the subsystem or pathway that their identifiers have in BiGG, VMH, KEGG or MetaCyc, so a group may be only a fragment of its pathway.

1. 5-methyltetrahydrofolate:NADP+ oxidoreductase, EC 1.5.1.20
   NADP + 5-Methyltetrahydrofolate <-> H+ + NADPH + 5-10-Methylenetetrahydrofolate  (cytosol)
   Genes: kb|g.23407.CDS.1308

2. 5-methyltetrahydrofolate:NAD+ oxidoreductase, EC 1.5.1.20
   NAD + 5-Methyltetrahydrofolate <-> H+ + NADH + 5-10-Methylenetetrahydrofolate  (cytosol)
   Genes: kb|g.23407.CDS.1308

3. 5,10-methylenetetrahydrofolate:NADP+ oxidoreductase, EC 1.5.1.5
   NADP + 5-10-Methylenetetrahydrofolate <-> NADPH + 5-10-Methenyltetrahydrofolate  (cytosol)
   Genes: kb|g.23407.CDS.1597 and kb|g.23407.CDS.1597

4. 5,10-Methenyltetrahydrofolate 5-hydrolase(decyclizing), EC 3.5.4.9
   H2O + 5-10-Methenyltetrahydrofolate <-> H+ + 10-Formyltetrahydrofolate  (cytosol)
   Genes: (kb|g.23407.CDS.1597 and kb|g.23407.CDS.1597) or kb|g.23407.CDS.1257

5. Formate:tetrahydrofolate ligase (ADP-forming), EC 6.3.4.3
   ATP + Formate + Tetrahydrofolate <-> ADP + Phosphate + 10-Formyltetrahydrofolate  (cytosol)
   Genes: kb|g.23407.CDS.1257

6. 5,6,7,8-Tetrahydrofolate:NADP+ oxidoreductase, EC 1.5.1.3
   NADP + Tetrahydrofolate <-> H+ + NADPH + Dihydrofolate  (cytosol)
   Genes: kb|g.23407.CDS.691

7. Dihydrofolate:NADP+ oxidoreductase, EC 1.5.1.3
   NADP + Dihydrofolate <-> H+ + NADPH + Folate  (cytosol)
   Genes: kb|g.23407.CDS.691

Genes: kb|g.23407.CDS.1308, kb|g.23407.CDS.1257, kb|g.23407.CDS.1597, kb|g.23407.CDS.691

Subsystem: One carbon pool by folate